Pathway: Metabolic pathways - Clavispora lusitaniae CBS 6936 (part 7 of 8)
KEGG pathway clus01100
Organism: Clavispora lusitaniae CBS 6936 (Eukaryotes > Fungi > Ascomycetes > Pichiomycetes)
Projected from a reference pathway through KEGG orthologs, so not all of it need apply to this organism.

[Further reactions]
  Estriol <=> 16alpha-Hydroxyestrone. Estriol + NAD+ <=> 16alpha-Hydroxyestrone + NADH + H+ (R04681, EC 1.1.1.62). Catalysed by 17beta-estradiol 17-dehydrogenase / very-long-chain 3-oxoacyl-CoA reductase: A9F13_14g01166.
  Estriol <=> 16alpha-Hydroxyestrone. Estriol + NADP+ <=> 16alpha-Hydroxyestrone + NADPH + H+ (R04682, EC 1.1.1.62). Catalysed by 17beta-estradiol 17-dehydrogenase / very-long-chain 3-oxoacyl-CoA reductase: A9F13_14g01166.
  Estrone <=> Estradiol-17beta. Estradiol-17beta + NADP+ <=> Estrone + NADPH + H+ (R02353, EC 1.1.1.62). Catalysed by 17beta-estradiol 17-dehydrogenase / very-long-chain 3-oxoacyl-CoA reductase: A9F13_14g01166.
  dTMP <=> dTDP. dTDP + H2O <=> dTMP + Orthophosphate (R02092, EC 3.6.1.5). Catalysed by Golgi apyrase: A9F13_09g00968, A9F13_11g00242.
  dTDP <=> dTTP. dTTP + H2O <=> dTDP + Orthophosphate (R02095, EC 3.6.1.5). Catalysed by Golgi apyrase: A9F13_09g00968, A9F13_11g00242.
  dTTP <=> dTMP. dTTP + H2O <=> dTMP + Diphosphate (R11323, EC 3.6.1.-). Catalysed by nucleoside triphosphate pyrophosphatase: A9F13_26g00341.
  Thymidine <=> dTMP. dTMP + H2O <=> Thymidine + Orthophosphate (R01569, EC 3.1.3.5, 3.1.3.89). Catalysed by 5'/3'-nucleotidase: A9F13_05g00814; 5'-deoxynucleotidase: A9F13_01g03036.
  Biotin <=> Biotinyl-5'-AMP. ATP + Biotin <=> Diphosphate + Biotinyl-5'-AMP (R01074, EC 6.3.4.10, 6.3.4.11, 6.3.4.15, 6.3.4.9). Catalysed by biotin---protein ligase: A9F13_02g00264.
  Biotinyl-5'-AMP <=> Holo-[carboxylase]. Biotinyl-5'-AMP + Apo-[carboxylase] <=> AMP + Holo-[carboxylase] (R05145, EC 6.3.4.10, 6.3.4.11, 6.3.4.15, 6.3.4.9). Catalysed by biotin---protein ligase: A9F13_02g00264.
  (S)-Ureidoglycolate <=> Urea. (S)-Ureidoglycolate <=> Glyoxylate + Urea (R00776, EC 4.3.2.3). Catalysed by ureidoglycolate lyase: A9F13_01g02585.
  Urea <=> Urea-1-carboxylate. ATP + Urea + HCO3- <=> ADP + Orthophosphate + Urea-1-carboxylate (R00774, EC 6.3.4.6). Catalysed by urea carboxylase / allophanate hydrolase: A9F13_08g02497.
  Urea-1-carboxylate <=> CO2. Urea-1-carboxylate + H2O <=> 2 CO2 + 2 Ammonia (R00005, EC 3.5.1.54). Catalysed by urea carboxylase / allophanate hydrolase: A9F13_08g02497.
  HCO3- <=> CO2. HCO3- + H+ <=> CO2 + H2O (R10092, EC 4.2.1.1). Catalysed by carbonic anhydrase: A9F13_08g01793.
  Starch <=> alpha-D-Glucose. Starch + H2O <=> D-Glucose + Starch (R01790, EC 3.2.1.3). Catalysed by glucoamylase: A9F13_08g01837.
  Maltose <=> D-Glucose. Maltose + H2O <=> 2 D-Glucose (R00028, EC 3.2.1.20). Catalysed by alpha-glucosidase: A9F13_01g07150.
  4a-Hydroxytetrahydrobiopterin <=> Dihydrobiopterin. 4a-Hydroxytetrahydrobiopterin <=> Dihydrobiopterin + H2O (R04734, EC 4.2.1.96). Catalysed by 4a-hydroxytetrahydrobiopterin dehydratase: A9F13_08g01375.
  Tetrahydrobiopterin <=> 7,8-Dihydrobiopterin. Tetrahydrobiopterin + NADP+ <=> 7,8-Dihydrobiopterin + NADPH + H+ (R11765, EC 1.5.1.3). Catalysed by dihydrofolate reductase: A9F13_09g01507.
  Naringenin 7-O-beta-D-glucoside <=> Naringin. Naringin + H2O <=> Naringenin 7-O-beta-D-glucoside + beta-L-Rhamnose (R13064, EC 3.2.1.40). Catalysed by alpha-L-rhamnosidase: A9F13_18g00374.
  Naringenin <=> Naringenin 7-O-beta-D-glucoside. Naringenin 7-O-beta-D-glucoside + H2O <=> Naringenin + beta-D-Glucose (R13081, EC 3.2.1.21). Catalysed by beta-glucosidase: A9F13_02g01727, A9F13_09g02464, A9F13_10g00264.
  Tyramine <=> 4-Hydroxyphenylacetaldehyde. Tyramine + H2O + Oxygen <=> 4-Hydroxyphenylacetaldehyde + Ammonia + Hydrogen peroxide (R02382, EC 1.4.3.21). Catalysed by primary-amine oxidase: A9F13_05g01507, A9F13_10g00308.
  Very-long-chain acyl-CoA <=> Very-long-chain trans-2,3-dehydroacyl-CoA. Very-long-chain acyl-CoA + NADP+ <=> Very-long-chain trans-2,3-dehydroacyl-CoA + NADPH + H+ (R10828, EC 1.3.1.93). Catalysed by very-long-chain enoyl-CoA reductase: A9F13_19g00858.
  1,3-Diaminopropane <=> 3-Aminopropanal. 1,3-Diaminopropane + Oxygen + H2O <=> 3-Aminopropanal + Ammonia + Hydrogen peroxide (R03139, EC 1.4.3.21). Catalysed by primary-amine oxidase: A9F13_05g01507, A9F13_10g00308.
  (S)-4-Hydroxymandelonitrile <=> Dhurrin. Dhurrin + H2O <=> (S)-4-Hydroxymandelonitrile + beta-D-Glucose (R10035, EC 3.2.1.21). Catalysed by beta-glucosidase: A9F13_02g01727, A9F13_09g02464, A9F13_10g00264.
  Sphinganine <=> Sphinganine 1-phosphate. ATP + Sphinganine <=> ADP + Sphinganine 1-phosphate (R02976, EC 2.7.1.91). Catalysed by sphingosine kinase: A9F13_01g02827.
  Sphinganine 1-phosphate <=> Ethanolamine phosphate. Sphinganine 1-phosphate <=> Ethanolamine phosphate + Hexadecanal (R02464, EC 4.1.2.27). Catalysed by sphinganine-1-phosphate aldolase: A9F13_12g01782.
  Sphinganine <=> Dihydroceramide. Dihydroceramide + H2O <=> Fatty acid + Sphinganine (R06518, EC 3.5.1.23). Catalysed by dihydroceramidase: A9F13_07g01474.
  Dihydroceramide <=> Phytoceramide. Dihydroceramide + 2 Ferrocytochrome b5 + Oxygen + 2 H+ <=> Phytoceramide + 2 Ferricytochrome b5 + H2O (R06526, EC 1.14.18.5). Catalysed by sphinganine C4-monooxygenase: A9F13_16g00396.
  Sphinganine <=> Sphinganine 1-phosphate. Sphinganine 1-phosphate + H2O <=> Sphinganine + Orthophosphate (R06520, EC 3.1.3.4, 3.1.3.-). Catalysed by dihydrosphingosine 1-phosphate phosphatase: A9F13_02g03102.
  Sphinganine <=> Phytosphingosine. Sphinganine + 2 Ferrocytochrome b5 + Oxygen + 2 H+ <=> Phytosphingosine + 2 Ferricytochrome b5 + H2O (R06525, EC 1.14.18.5). Catalysed by sphinganine C4-monooxygenase: A9F13_16g00396.
  Phytosphingosine <=> Phytoceramide. C26-CoA + Phytosphingosine <=> CoA + Phytoceramide (R06527, EC 2.3.1.297). Catalysed by very-long-chain ceramide synthase: A9F13_11g00363, A9F13_23g00583.
  N-Acylsphingosine <=> Sphingomyelin. Sphingomyelin + H2O <=> N-Acylsphingosine + Choline phosphate (R02541, EC 3.1.4.12). Catalysed by sphingomyelin phosphodiesterase 2: A9F13_23g00374.
  S-(Hydroxymethyl)glutathione <=> S-Formylglutathione. S-(Hydroxymethyl)glutathione + NAD+ <=> S-Formylglutathione + NADH + H+ (R06983, EC 1.1.1.284). Catalysed by S-(hydroxymethyl)glutathione dehydrogenase / alcohol dehydrogenase: A9F13_05g01584.
  S-Formylglutathione <=> Formate. S-Formylglutathione + H2O <=> Formate + Glutathione (R00527, EC 3.1.2.12). Catalysed by S-formylglutathione hydrolase: A9F13_06g03443.
  Dopamine <=> 3,4-Dihydroxyphenylacetaldehyde. Dopamine + H2O + Oxygen <=> 3,4-Dihydroxyphenylacetaldehyde + Ammonia + Hydrogen peroxide (R04300, EC 1.4.3.21). Catalysed by primary-amine oxidase: A9F13_05g01507, A9F13_10g00308.
  Dopamine <=> 3-Methoxytyramine. S-Adenosyl-L-methionine + Dopamine <=> S-Adenosyl-L-homocysteine + 3-Methoxytyramine (R04301, EC 2.1.1.6). Catalysed by catechol O-methyltransferase: A9F13_01g00968.
  Homovanillate <=> 3,4-Dihydroxyphenylacetate. S-Adenosyl-L-methionine + 3,4-Dihydroxyphenylacetate <=> S-Adenosyl-L-homocysteine + Homovanillate (R03304, EC 2.1.1.6). Catalysed by catechol O-methyltransferase: A9F13_01g00968.
  5-Oxoproline <=> L-Glutamate. ATP + 5-Oxoproline + 2 H2O <=> ADP + Orthophosphate + L-Glutamate (R00251, EC 3.5.2.9). Catalysed by 5-oxoprolinase (ATP-hydrolysing): A9F13_02g00132.
  Propanoate <=> Propanoyl-CoA. ATP + Propanoate + CoA <=> AMP + Diphosphate + Propanoyl-CoA (R00925, EC 6.2.1.1). Catalysed by acetyl-CoA synthetase: A9F13_06g02057, A9F13_15g00242.
  D-Tagatose 6-phosphate <=> D-Tagatose 1,6-bisphosphate. D-Tagatose 6-phosphate + ATP <=> D-Tagatose 1,6-bisphosphate + ADP (R03236, EC 2.7.1.11). Catalysed by 6-phosphofructokinase 1: A9F13_09g00352, A9F13_21g00594.
  D-Tagatose 6-phosphate <=> D-Tagatose 1,6-bisphosphate. CTP + D-Tagatose 6-phosphate <=> CDP + D-Tagatose 1,6-bisphosphate (R03237, EC 2.7.1.11). Catalysed by 6-phosphofructokinase 1: A9F13_09g00352, A9F13_21g00594.
  D-Tagatose 6-phosphate <=> D-Tagatose 1,6-bisphosphate. UTP + D-Tagatose 6-phosphate <=> UDP + D-Tagatose 1,6-bisphosphate (R03238, EC 2.7.1.11). Catalysed by 6-phosphofructokinase 1: A9F13_09g00352, A9F13_21g00594.
  D-Tagatose 6-phosphate <=> D-Tagatose 1,6-bisphosphate. ITP + D-Tagatose 6-phosphate <=> IDP + D-Tagatose 1,6-bisphosphate (R03239, EC 2.7.1.11). Catalysed by 6-phosphofructokinase 1: A9F13_09g00352, A9F13_21g00594.
  D-myo-Inositol 1,4,5-trisphosphate <=> 1D-myo-Inositol 1,4,5,6-tetrakisphosphate. ATP + D-myo-Inositol 1,4,5-trisphosphate <=> ADP + 1D-myo-Inositol 1,4,5,6-tetrakisphosphate (R05800, EC 2.7.1.151). Catalysed by inositol-polyphosphate multikinase: A9F13_04g03487.
  1D-myo-Inositol 1,4,5,6-tetrakisphosphate <=> 1D-myo-Inositol 1,3,4,5,6-pentakisphosphate. ATP + 1D-myo-Inositol 1,4,5,6-tetrakisphosphate <=> ADP + 1D-myo-Inositol 1,3,4,5,6-pentakisphosphate (R05801, EC 2.7.1.151). Catalysed by inositol-polyphosphate multikinase: A9F13_04g03487.
  Glycerone <=> Glycerol. Glycerol + NADP+ <=> Glycerone + NADPH + H+ (R01039, EC 1.1.1.156). Catalysed by glycerol 2-dehydrogenase (NADP+): A9F13_08g00220, A9F13_15g00968.
  4-Aminobutyraldehyde <=> 4-Aminobutanoate. 4-Aminobutyraldehyde + NADP+ + H2O <=> 4-Aminobutanoate + NADPH + H+ (R01986, EC 1.2.1.3). Catalysed by aldehyde dehydrogenase (NAD+): A9F13_02g01991, A9F13_12g02299, A9F13_25g00330.
  4-Aminobutyraldehyde <=> 4-Aminobutanoate. 4-Aminobutyraldehyde + NAD+ + H2O <=> 4-Aminobutanoate + NADH + H+ (R02549, EC 1.2.1.3). Catalysed by aldehyde dehydrogenase (NAD+): A9F13_02g01991, A9F13_12g02299, A9F13_25g00330.
  N-Methylputrescine <=> 1-Methylpyrrolinium. N-Methylputrescine + Oxygen + H+ <=> 1-Methylpyrrolinium + Hydrogen peroxide + Ammonia (R04027, EC 1.4.3.21). Catalysed by primary-amine oxidase: A9F13_05g01507, A9F13_10g00308.
  Spermidine <=> Spermine. S-Adenosylmethioninamine + Spermidine <=> 5'-Methylthioadenosine + Spermine (R02869, EC 2.5.1.22). Catalysed by spermine synthase: A9F13_11g01012.
  Spermidine <=> Putrescine. Spermidine + Oxygen + H2O <=> Putrescine + 3-Aminopropanal + Hydrogen peroxide (R09077, EC 1.5.3.17). Catalysed by polyamine oxidase: A9F13_02g01056, A9F13_02g01573.
  5-Hydroxy-L-tryptophan <=> 5-Hydroxy-N-formylkynurenine. 5-Hydroxy-L-tryptophan + Oxygen <=> 5-Hydroxy-N-formylkynurenine (R02702, EC 1.13.11.52). Catalysed by indoleamine 2,3-dioxygenase: A9F13_09g02178.
  5-Hydroxy-N-formylkynurenine <=> 5-Hydroxykynurenine. 5-Hydroxy-N-formylkynurenine + H2O <=> 5-Hydroxykynurenine + Formate (R04911, EC 3.5.1.9). Catalysed by kynurenine formamidase: A9F13_13g01914.
  L-Adrenaline <=> L-Metanephrine. S-Adenosyl-L-methionine + L-Adrenaline <=> S-Adenosyl-L-homocysteine + L-Metanephrine (R02920, EC 2.1.1.6). Catalysed by catechol O-methyltransferase: A9F13_01g00968.
  3,4-Dihydroxymandelaldehyde <=> 3,4-Dihydroxyphenylethyleneglycol. 3,4-Dihydroxyphenylethyleneglycol + NAD+ <=> 3,4-Dihydroxymandelaldehyde + NADH + H+ (R04880, EC 1.1.1.1). Catalysed by S-(hydroxymethyl)glutathione dehydrogenase / alcohol dehydrogenase: A9F13_05g01584; alcohol dehydrogenase, propanol-preferring: A9F13_03g01386, A9F13_08g00275, A9F13_20g01045, A9F13_21g00374.
  3,4-Dihydroxyphenylethyleneglycol <=> 3-Methoxy-4-hydroxyphenylethyleneglycol. S-Adenosyl-L-methionine + 3,4-Dihydroxyphenylethyleneglycol <=> S-Adenosyl-L-homocysteine + 3-Methoxy-4-hydroxyphenylethyleneglycol (R04881, EC 2.1.1.6). Catalysed by catechol O-methyltransferase: A9F13_01g00968.
  3,4-Dihydroxymandelate <=> 3-Methoxy-4-hydroxymandelate. S-Adenosyl-L-methionine + 3,4-Dihydroxymandelate <=> S-Adenosyl-L-homocysteine + 3-Methoxy-4-hydroxymandelate (R04887, EC 2.1.1.6). Catalysed by catechol O-methyltransferase: A9F13_01g00968.
  L-Noradrenaline <=> L-Normetanephrine. S-Adenosyl-L-methionine + L-Noradrenaline <=> S-Adenosyl-L-homocysteine + L-Normetanephrine (R02534, EC 2.1.1.6). Catalysed by catechol O-methyltransferase: A9F13_01g00968.
  Creatinine <=> N-Methylhydantoin. Creatinine + H2O <=> N-Methylhydantoin + Ammonia (R02922, EC 3.5.4.21). Catalysed by cytosine/creatinine deaminase: A9F13_05g02123.
  L-Glutamate 5-semialdehyde <=> L-Glutamate. L-Glutamate 5-semialdehyde + NAD+ + H2O <=> L-Glutamate + NADH + H+ (R00245, EC 1.2.1.88). Catalysed by 1-pyrroline-5-carboxylate dehydrogenase: A9F13_21g00506.
  3'-Phosphoadenylyl sulfate <=> Adenylyl sulfate. 3'-Phosphoadenylyl sulfate + H2O <=> Adenylyl sulfate + Orthophosphate (R00508, EC 3.1.3.7). Catalysed by 3'(2'), 5'-bisphosphate nucleotidase: A9F13_11g01408.
  1-Alkyl-2-acylglycerol <=> 1-Alkyl-2-acylglycerophosphoethanolamine. CDP-ethanolamine + 1-Alkyl-2-acylglycerol <=> CMP + 1-Alkyl-2-acylglycerophosphoethanolamine (R06364, EC 2.7.8.1). Catalysed by ethanolaminephosphotransferase: A9F13_01g05214.
  sn-Glycerol 3-phosphate <=> Glycerol. sn-Glycerol 3-phosphate + H2O <=> Glycerol + Orthophosphate (R00841, EC 3.1.3.21). Catalysed by glycerol-1-phosphatase: A9F13_02g04103.
  sn-Glycerol 3-phosphate <=> Glycerone phosphate. sn-Glycerol 3-phosphate + NAD+ <=> Glycerone phosphate + NADH + H+ (R00842, EC 1.1.1.8). Catalysed by glycerol-3-phosphate dehydrogenase (NAD+): A9F13_01g08459, A9F13_03g00913.
  sn-Glycerol 3-phosphate <=> Glycerol. ATP + Glycerol <=> ADP + sn-Glycerol 3-phosphate (R00847, EC 2.7.1.30). Catalysed by glycerol kinase: A9F13_02g04081.
  sn-Glycerol 3-phosphate <=> Glycerone phosphate. sn-Glycerol 3-phosphate + FAD <=> Glycerone phosphate + FADH2 (R00848, EC 1.1.5.3). Catalysed by glycerol-3-phosphate dehydrogenase: A9F13_01g03894.
  1-Acyl-sn-glycerol 3-phosphate <=> Acylglycerone phosphate. 1-Acyl-sn-glycerol 3-phosphate + NADP+ <=> Acylglycerone phosphate + NADPH + H+ (R02756, EC 1.1.1.101). Catalysed by 1-acylglycerone phosphate reductase: A9F13_02g02398, A9F13_04g03014.
  O-Alkylglycerone phosphate <=> 1-Alkyl-sn-glycero-3-phosphate. 1-Alkyl-sn-glycero-3-phosphate + NADP+ <=> O-Alkylglycerone phosphate + NADPH + H+ (R04360, EC 1.1.1.101). Catalysed by 1-acylglycerone phosphate reductase: A9F13_02g02398, A9F13_04g03014.
  2-Acetyl-1-alkyl-sn-glycero-3-phosphocholine <=> 1-Organyl-2-lyso-sn-glycero-3-phosphocholine. Acetyl-CoA + 1-Organyl-2-lyso-sn-glycero-3-phosphocholine <=> CoA + 2-Acetyl-1-alkyl-sn-glycero-3-phosphocholine (R03437, EC 2.3.1.67). Catalysed by lysophospholipid acyltransferase: A9F13_11g01716.
  1-Organyl-2-lyso-sn-glycero-3-phosphocholine <=> 1-Radyl-2-acyl-sn-glycero-3-phosphocholine. 1-Radyl-2-acyl-sn-glycero-3-phosphocholine + H2O <=> 1-Organyl-2-lyso-sn-glycero-3-phosphocholine + Carboxylate (R07387, EC 3.1.1.4). Catalysed by TAG lipase / steryl ester hydrolase / phospholipase A2 / LPA acyltransferase: A9F13_15g00385.
  2-Acetyl-1-alkyl-sn-glycero-3-phosphocholine <=> 1-Organyl-2-lyso-sn-glycero-3-phosphocholine. 2-Acetyl-1-alkyl-sn-glycero-3-phosphocholine + H2O <=> 1-Organyl-2-lyso-sn-glycero-3-phosphocholine + Acetate (R04452, EC 3.1.1.47). Catalysed by platelet-activating factor acetylhydrolase IB subunit alpha: A9F13_18g00506.
  1,2-Diacyl-sn-glycerol <=> Triacylglycerol. Phospholipid + 1,2-Diacyl-sn-glycerol <=> Lysophospholipid + Triacylglycerol (R05333, EC 2.3.1.158). Catalysed by phospholipid:diacylglycerol acyltransferase: A9F13_09g00253.
  1,2-Diacyl-sn-glycerol <=> Phosphatidate. CTP + 1,2-Diacyl-sn-glycerol <=> CDP + Phosphatidate (R09944, EC 2.7.1.174). Catalysed by diacylglycerol kinase (CTP): A9F13_04g01188.
  N-Acetyl-D-glucosamine 6-phosphate <=> D-Glucosamine 6-phosphate. N-Acetyl-D-glucosamine 6-phosphate + H2O <=> D-Glucosamine 6-phosphate + Acetate (R02059, EC 3.5.1.25). Catalysed by N-acetylglucosamine-6-phosphate deacetylase: A9F13_18g00198.
  cis-4-Hydroxy-D-proline <=> 1-Pyrroline-4-hydroxy-2-carboxylate. cis-4-Hydroxy-D-proline + Oxygen <=> 1-Pyrroline-4-hydroxy-2-carboxylate + Hydrogen peroxide (R04221, EC 1.4.3.3). Catalysed by D-amino-acid oxidase: A9F13_07g03487, A9F13_20g00220, A9F13_24g00319.
  3-(Methylthio)propanoate <=> 1,2-Dihydroxy-5-(methylthio)pent-1-en-3-one. 1,2-Dihydroxy-5-(methylthio)pent-1-en-3-one + Oxygen <=> 3-(Methylthio)propanoate + Formate + CO (R07363, EC 1.13.11.53). Catalysed by 1,2-dihydroxy-3-keto-5-methylthiopentene dioxygenase: A9F13_07g01375.
  1-Aminocyclopropane-1-carboxylate <=> 2-Oxobutanoate. 1-Aminocyclopropane-1-carboxylate + H2O <=> 2-Oxobutanoate + Ammonia (R00997, EC 3.5.99.7). Catalysed by 1-aminocyclopropane-1-carboxylate deaminase: A9F13_01g01166.
  Phytic acid <=> 1-Diphosinositol pentakisphosphate. ATP + Phytic acid <=> ADP + 1-Diphosinositol pentakisphosphate (R05799, EC 2.7.4.24). Catalysed by inositol-hexakisphosphate/diphosphoinositol-pentakisphosphate 1-kinase: A9F13_01g07645.
  1-Diphosinositol pentakisphosphate <=> 1D-myo-Inositol 1,5-bis(diphosphate) 2,3,4,6-tetrakisphosphate. ATP + 1-Diphosinositol pentakisphosphate <=> ADP + 1D-myo-Inositol 1,5-bis(diphosphate) 2,3,4,6-tetrakisphosphate (R10548, EC 2.7.4.21). Catalysed by inositol-hexakisphosphate 5-kinase: A9F13_25g00308.
  Phytic acid <=> 5-PP-InsP5. ATP + Phytic acid <=> ADP + 5-PP-InsP5 (R09087, EC 2.7.4.21). Catalysed by inositol-hexakisphosphate 5-kinase: A9F13_25g00308.
  5-PP-InsP5 <=> 1D-myo-Inositol 1,5-bis(diphosphate) 2,3,4,6-tetrakisphosphate. ATP + 5-PP-InsP5 <=> ADP + 1D-myo-Inositol 1,5-bis(diphosphate) 2,3,4,6-tetrakisphosphate (R08964, EC 2.7.4.24). Catalysed by inositol-hexakisphosphate/diphosphoinositol-pentakisphosphate 1-kinase: A9F13_01g07645.
  1-Acylglycerol <=> 1,2-Diacyl-sn-glycerol. Acyl-CoA + 1-Acylglycerol <=> CoA + 1,2-Diacyl-sn-glycerol (R03755, EC 2.3.1.22). Catalysed by 2-acylglycerol O-acyltransferase 1: A9F13_10g00099.
  1-Acylglycerol <=> 1,2-Diacyl-sn-glycerol. 2,3-Dehydroacyl-CoA + 1-Acylglycerol <=> CoA + 1,2-Diacyl-sn-glycerol (R03756, EC 2.3.1.22). Catalysed by 2-acylglycerol O-acyltransferase 1: A9F13_10g00099.
  Globotriaosylceramide <=> Globoside. H2O + Globoside <=> N-Acetyl-D-galactosamine + Globotriaosylceramide (R05963, EC 3.2.1.52). Catalysed by hexosaminidase: A9F13_26g00088.
  GM3 <=> GM2. GM2 + H2O <=> GM3 + N-Acetyl-D-galactosamine (R06004, EC 3.2.1.52). Catalysed by hexosaminidase: A9F13_26g00088.
  Phosphatidylethanolamine <=> Phosphatidate. Phosphatidylethanolamine + H2O <=> Ethanolamine + Phosphatidate (R02051, EC 3.1.4.4). Catalysed by phospholipase D1/2: A9F13_05g00396.
  CDP-diacylglycerol <=> Phosphatidylglycerophosphate. CDP-diacylglycerol + sn-Glycerol 3-phosphate <=> CMP + Phosphatidylglycerophosphate (R01801, EC 2.7.8.5). Catalysed by CDP-diacylglycerol---glycerol-3-phosphate 3-phosphatidyltransferase: A9F13_14g01375.
  Phosphatidylglycerophosphate <=> Phosphatidylglycerol. Phosphatidylglycerophosphate + H2O <=> Phosphatidylglycerol + Orthophosphate (R02029, EC 3.1.3.27). Catalysed by phosphatidylglycerophosphatase: A9F13_05g02299.
  CDP-diacylglycerol + Phosphatidylglycerol <=> Cardiolipin. Phosphatidylglycerol + CDP-diacylglycerol <=> Cardiolipin + CMP (R02030, EC 2.7.8.41). Catalysed by cardiolipin synthase (CMP-forming): A9F13_01g07293.
  D-Glucose 6-phosphate <=> D-Glucose. ATP + D-Glucose <=> ADP + D-Glucose 6-phosphate (R00299, EC 2.7.1.1). Catalysed by hexokinase: A9F13_02g01881, A9F13_16g00077, A9F13_18g00264.
  D-Glucose 6-phosphate <=> D-Fructose 6-phosphate (R00771, EC 5.3.1.9). Catalysed by glucose-6-phosphate isomerase: A9F13_09g02002.
  D-Glucose 6-phosphate <=> 1D-myo-Inositol 3-phosphate (R07324, EC 5.5.1.4). Catalysed by myo-inositol-1-phosphate synthase: A9F13_05g01661.
  D-Ornithine <=> 5-Amino-2-oxopentanoic acid. D-Ornithine + H2O + Oxygen <=> 5-Amino-2-oxopentanoic acid + Ammonia + Hydrogen peroxide (R02457, EC 1.4.3.3). Catalysed by D-amino-acid oxidase: A9F13_07g03487, A9F13_20g00220, A9F13_24g00319.
  D-Ornithine <=> D-Arginine. D-Arginine + H2O <=> D-Ornithine + Urea (R02458, EC 3.5.3.10). Catalysed by guanidinobutyrase / D-arginase: A9F13_02g03828, A9F13_04g03982.
  Lactosylceramide sulfate <=> Gangliotriaosylceramide-II3 sulfate. Gangliotriaosylceramide-II3 sulfate + H2O <=> Lactosylceramide sulfate + N-Acetyl-D-galactosamine (R12963, EC 3.2.1.52). Catalysed by hexosaminidase: A9F13_26g00088.
  Glutathione <=> Cys-Gly. Glutathione + H2O <=> Cys-Gly + L-Glutamate (R00494, EC 3.4.19.13). Catalysed by gamma-glutamyltranspeptidase / glutathione hydrolase: A9F13_01g00154, A9F13_04g00165.
  Cys-Gly <=> Glycine + L-Cysteine. Cys-Gly + H2O <=> L-Cysteine + Glycine (R00899, EC 3.4.13.-). Catalysed by Cys-Gly metallodipeptidase DUG1: A9F13_02g04444.
  Glutathione <=> (5-L-Glutamyl)-L-amino acid. Glutathione + L-Amino acid <=> Cys-Gly + (5-L-Glutamyl)-L-amino acid (R01262, EC 2.3.2.2). Catalysed by gamma-glutamyltranspeptidase / glutathione hydrolase: A9F13_01g00154, A9F13_04g00165.
  Glutathione <=> R-S-Glutathione. RX + Glutathione <=> Halide + R-S-Glutathione (R03522, EC 2.5.1.18). Catalysed by glutathione S-transferase: A9F13_11g02057, A9F13_12g01826, A9F13_12g01881.
  R-S-Glutathione <=> R-S-Cysteinylglycine. R-S-Glutathione + H2O <=> R-S-Cysteinylglycine + L-Glutamate (R03916, EC 2.3.2.2). Catalysed by gamma-glutamyltranspeptidase / glutathione hydrolase: A9F13_01g00154, A9F13_04g00165.
  R-S-Cysteinylglycine <=> S-Substituted L-cysteine. R-S-Cysteinylglycine + H2O <=> S-Substituted L-cysteine + Glycine (R04951, EC 3.4.13.-). Catalysed by Cys-Gly metallodipeptidase DUG1: A9F13_02g04444.
  Glutathione disulfide <=> Glutathione. 2 Glutathione + NADP+ <=> Glutathione disulfide + NADPH + H+ (R00115, EC 1.8.1.7). Catalysed by glutathione reductase (NADPH): A9F13_06g00704.
  Glutathione <=> 5-Oxoproline + Cys-Gly. Glutathione <=> Cys-Gly + 5-Oxoproline (R11861, EC 4.3.2.7). Catalysed by glutathione-specific gamma-glutamylcyclotransferase: A9F13_08g00737.
  Glutathione disulfide <=> Glutathione. 2 Glutathione + ROOH <=> Glutathione disulfide + H2O + ROH (R12578, EC 1.11.1.27). Catalysed by glutaredoxin/glutathione-dependent peroxiredoxin: A9F13_01g03795, A9F13_06g02882.
  Dolichyl diphosphate <=> Dolichyl phosphate. Dolichyl diphosphate + H2O <=> Dolichyl phosphate + Orthophosphate (R01004, EC 3.6.1.43). Catalysed by dolichyldiphosphatase: A9F13_13g01617.
  Nitroalkane <=> Nitrite. Ethylnitronate + Oxygen + Reduced FMN <=> Acetaldehyde + Nitrite + FMN + H2O (R00025, EC 1.13.12.16). Catalysed by nitronate monooxygenase: A9F13_01g01144.
  P1,P3-Bis(5'-adenosyl) triphosphate <=> ADP. P1,P3-Bis(5'-adenosyl) triphosphate + H2O <=> ADP + AMP (R00187, EC 3.6.1.29). Catalysed by bis(5'-adenosyl)-triphosphatase: A9F13_01g05654.
  L-Asparagine <=> L-Aspartate. L-Asparagine + H2O <=> L-Aspartate + Ammonia (R00485, EC 3.5.1.1). Catalysed by L-asparaginase: A9F13_05g01639.
  Nitrile <=> Ammonia. Nitrile + 2 H2O <=> Carboxylate + Ammonia (R00540, EC 3.5.5.1). Catalysed by nitrilase: A9F13_01g00077.
  L-Asparagine <=> L-Aspartate. ATP + L-Aspartate + L-Glutamine + H2O <=> AMP + Diphosphate + L-Asparagine + L-Glutamate (R00578, EC 6.3.5.4). Catalysed by asparagine synthase (glutamine-hydrolysing): A9F13_04g03564.
  ITP <=> IDP. ITP + H2O <=> IDP + Orthophosphate (R00719, EC 3.6.1.5). Catalysed by Golgi apyrase: A9F13_09g00968, A9F13_11g00242.
  IDP <=> IMP. IDP + H2O <=> IMP + Orthophosphate (R00961, EC 3.6.1.5). Catalysed by Golgi apyrase: A9F13_09g00968, A9F13_11g00242.
  ITP <=> IMP. ITP + H2O <=> IMP + Diphosphate (R00720, EC 3.6.1.66). Catalysed by XTP/dITP diphosphohydrolase: A9F13_01g05412.
  ITP <=> IDP. ATP + IDP <=> ADP + ITP (R00722, EC 2.7.4.6). Catalysed by nucleoside-diphosphate kinase: A9F13_09g01914.
  Ethanol <=> Acetaldehyde. Ethanol + NADP+ <=> Acetaldehyde + NADPH + H+ (R00746, EC 1.1.1.2). Catalysed by alcohol dehydrogenase (NADP+): A9F13_01g03399, A9F13_01g09966, A9F13_01g09977, A9F13_02g01375, A9F13_03g01452.
  Ethanol <=> Acetaldehyde. Ethanol + NAD+ <=> Acetaldehyde + NADH + H+ (R00754, EC 1.1.1.1). Catalysed by S-(hydroxymethyl)glutathione dehydrogenase / alcohol dehydrogenase: A9F13_05g01584; alcohol dehydrogenase, propanol-preferring: A9F13_03g01386, A9F13_08g00275, A9F13_20g01045, A9F13_21g00374.
  2-(alpha-Hydroxyethyl)thiamine diphosphate <=> Acetaldehyde. Acetaldehyde + Thiamin diphosphate <=> 2-(alpha-Hydroxyethyl)thiamine diphosphate (R00755, EC 4.1.1.1). Catalysed by pyruvate decarboxylase: A9F13_01g03256, A9F13_09g01078.
  Dolichyl phosphate D-mannose <=> GDP-mannose + Dolichyl phosphate. GDP-mannose + Dolichyl phosphate <=> GDP + Dolichyl phosphate D-mannose (R01009, EC 2.4.1.83). Catalysed by dolichol-phosphate mannosyltransferase: A9F13_01g06281; dolichol phosphate-mannose biosynthesis regulatory protein: A9F13_06g03894; dolichol-phosphate mannosyltransferase subunit 3: A9F13_04g01848.
  ADP-ribose <=> D-Ribose 5-phosphate. ADP-ribose + H2O <=> AMP + D-Ribose 5-phosphate (R01054, EC 3.6.1.13, 3.6.1.-). Catalysed by ADP-ribose diphosphatase: A9F13_14g00253.
  Nicotinamide-beta-riboside <=> Nicotinamide. Nicotinamide-beta-riboside + H2O <=> Nicotinamide + D-Ribose (R01273, EC 3.2.2.3). Catalysed by uridine nucleosidase: A9F13_07g03520.
  2-Oxosuccinamate <=> Oxaloacetate. 2-Oxosuccinamate + H2O <=> Oxaloacetate + Ammonia (R00348, EC 3.5.1.3). Catalysed by omega-amidase: A9F13_06g01738.
  Acyl-[acyl-carrier protein] <=> trans-2,3-Dehydroacyl-[acyl-carrier protein]. Acyl-[acyl-carrier protein] + NADP+ <=> trans-2,3-Dehydroacyl-[acyl-carrier protein] + NADPH + H+ (R01404, EC 1.3.1.-). Catalysed by fatty acid synthase subunit beta, fungi type: A9F13_01g07634; mitochondrial enoyl-[acyl-carrier protein] reductase / trans-2-enoyl-CoA reductase: A9F13_10g01672.
  5-Methylcytosine <=> Thymine. 5-Methylcytosine + H2O <=> Thymine + Ammonia (R01411, EC 3.5.4.1). Catalysed by cytosine/creatinine deaminase: A9F13_05g02123.
  D-Arabinono-1,4-lactone <=> D-Arabinose. D-Arabinose + NAD+ <=> D-Arabinono-1,4-lactone + NADH + H+ (R01574, EC 1.1.1.116, 1.1.1.117). Catalysed by D-arabinose 1-dehydrogenase: A9F13_06g01683; D-arabinose 1-dehydrogenase: A9F13_15g01254.
  D-Arabinono-1,4-lactone <=> D-Arabinose. D-Arabinose + NADP+ <=> D-Arabinono-1,4-lactone + NADPH + H+ (R01575, EC 1.1.1.117). Catalysed by D-arabinose 1-dehydrogenase: A9F13_15g01254.
  D-Arabinono-1,4-lactone <=> Dehydro-D-arabinono-1,4-lactone. D-Arabinono-1,4-lactone + Oxygen <=> Dehydro-D-arabinono-1,4-lactone + Hydrogen peroxide (R02715, EC 1.1.3.37). Catalysed by D-arabinono-1,4-lactone oxidase: A9F13_02g01177.
  D-Xylose <=> Xylitol. Xylitol + NADP+ <=> D-Xylose + NADPH + H+ (R01431, EC 1.1.1.307, 1.1.1.431). Catalysed by D-xylose reductase: A9F13_09g01958.
  D-Xylose <=> Xylitol. Xylitol + NAD+ <=> D-Xylose + NADH + H+ (R09477, EC 1.1.1.307, 1.1.1.430). Catalysed by D-xylose reductase: A9F13_09g01958.
  Deoxycytidine <=> dCMP. dCMP + H2O <=> Deoxycytidine + Orthophosphate (R01664, EC 3.1.3.5, 3.1.3.89). Catalysed by 5'/3'-nucleotidase: A9F13_05g00814; 5'-deoxynucleotidase: A9F13_01g03036.
  Pyridoxal <=> Pyridoxine. Pyridoxine + NADP+ <=> Pyridoxal + NADPH + H+ (R01708, EC 1.1.1.65). Catalysed by pyridoxine 4-dehydrogenase: A9F13_18g00792.
  Pyridoxal <=> Pyridoxamine. Pyridoxamine + H2O + Oxygen <=> Pyridoxal + Ammonia + Hydrogen peroxide (R01710, EC 1.4.3.5). Catalysed by pyridoxamine 5'-phosphate oxidase: A9F13_09g01518, A9F13_22g00407.
  Pyridoxal <=> Pyridoxine. Pyridoxine + Oxygen <=> Pyridoxal + Hydrogen peroxide (R01711, EC 1.4.3.5). Catalysed by pyridoxamine 5'-phosphate oxidase: A9F13_09g01518, A9F13_22g00407.
  (R)-S-Lactoylglutathione <=> (R)-Lactate. (R)-S-Lactoylglutathione + H2O <=> Glutathione + (R)-Lactate (R01736, EC 3.1.2.6). Catalysed by hydroxyacylglutathione hydrolase: A9F13_04g01430.
  O-Acetyl-L-homoserine <=> L-Homoserine. Acetyl-CoA + L-Homoserine <=> CoA + O-Acetyl-L-homoserine (R01776, EC 2.3.1.31). Catalysed by homoserine O-acetyltransferase/O-succinyltransferase: A9F13_01g00913.
  D-Glucosamine <=> D-Glucosamine 6-phosphate. ATP + D-Glucosamine <=> ADP + D-Glucosamine 6-phosphate (R01961, EC 2.7.1.1). Catalysed by hexokinase: A9F13_02g01881, A9F13_16g00077, A9F13_18g00264.
  O-Acetyl-L-homoserine <=> L-Homocysteine. O-Acetyl-L-homoserine + Thiosulfate + Thioredoxin + H+ <=> L-Homocysteine + Sulfite + Thioredoxin disulfide + Acetate (R02026). Catalysed by cystathionine gamma-synthase: A9F13_04g00088.
  Imidazole-4-acetaldehyde <=> Imidazole-4-acetate. Imidazole-4-acetaldehyde + NAD+ + H2O <=> Imidazole-4-acetate + NADH + H+ (R04065, EC 1.2.1.3). Catalysed by aldehyde dehydrogenase (NAD+): A9F13_02g01991, A9F13_12g02299, A9F13_25g00330.
  5alpha-Pregnane-3,20-dione <=> Progesterone. 5alpha-Pregnane-3,20-dione + NADP+ <=> Progesterone + NADPH + H+ (R02208, EC 1.3.1.22). Catalysed by 3-oxo-5-alpha-steroid 4-dehydrogenase 3 / polyprenol reductase: A9F13_04g03520.
  (S)-Lactaldehyde <=> Methylglyoxal. (S)-Lactaldehyde + NADP+ <=> Methylglyoxal + NADPH + H+ (R02260, EC 1.1.1.283). Catalysed by NADPH-dependent methylglyoxal reductase: A9F13_03g02475, A9F13_03g03729, A9F13_06g00825, A9F13_06g01958, A9F13_07g00594, A9F13_08g00385, A9F13_11g00484.
  Arachidonate <=> Phosphatidylcholine. Phosphatidylcholine + H2O <=> 1-Acyl-sn-glycero-3-phosphocholine + Arachidonate (R01317, EC 3.1.1.4). Catalysed by TAG lipase / steryl ester hydrolase / phospholipase A2 / LPA acyltransferase: A9F13_15g00385.
  Nicotinamide-beta-riboside <=> Nicotinamide. Nicotinamide-beta-riboside + Orthophosphate <=> Nicotinamide + alpha-D-Ribose 1-phosphate (R02294, EC 2.4.2.1). Catalysed by purine-nucleoside phosphorylase: A9F13_01g03707.
  Nicotinamide-beta-riboside <=> Nicotinamide D-ribonucleotide. Nicotinamide D-ribonucleotide + H2O <=> Nicotinamide-beta-riboside + Orthophosphate (R02323, EC 3.1.3.5, 3.1.3.-). Catalysed by 5'/3'-nucleotidase: A9F13_05g00814; IMP and pyridine-specific 5'-nucleotidase: A9F13_17g01364; pyrimidine and pyridine-specific 5'-nucleotidase: A9F13_02g04422.
